Generic genome-scale metabolic model of Homo sapiens (QuantitativeBiology/ai-hackathon-humangem): Bile acid biosynthesis (part 2 of 2)
Organism: Homo sapiens
233 reactions and 87 genes.

117. cytochrome P450 (3beta,7alpha-dihydroxy-5-cholestenoate), EC 1.14.15.15
   3beta,7alpha-dihydroxy-5-cholestenoate + NADP+ -> 7alpha-hydroxy-3-oxo-4-cholestenoic acid + H+ + NADPH  (mitochondria)
   Genes: CYP27A1
   Evidence: PMID 9660774

118. cytochrome P450 (26-hydroxycholesterol), EC 1.14.13.-
   26-hydroxycholesterol + H+ + NADPH + O2 -> cholest-5-ene-3beta,7alpha,27-triol + H2O + NADP+  (mitochondria)
   Genes: CYP2E1 or CYP27A1
   Evidence: PMID 11181760, 11067870, 11454857

119. cytochrome P450, EC 1.14.15.15
   cholest-5-ene-3beta,7alpha,27-triol + H+ + 2 NADPH + 2 O2 -> 3beta,7alpha-dihydroxy-5-cholestenoate + 3 H2O + 2 NADP+  (mitochondria)
   Genes: CYP27A1
   Evidence: PMID 9660774

120. cytochrome P450 (27-hydroxycholesterol), EC 1.14.14.29
   26-hydroxycholesterol + H+ + NADPH + O2 -> cholest-5-ene-3beta,7alpha,27-triol + H2O + NADP+  (cytosol)
   Genes: CYP7B1
   Evidence: PMID 10588945

121. hydroxy-delta-5-steroid dehydrogenase, 3 beta- and steroid delta-isomerase, EC 1.1.1.181
   cholest-5-ene-3beta,7alpha,27-triol + NAD+ -> 4-cholesten-7alpha,27-diol-3-one + H+ + NADH  (cytosol)
   Genes: HSD3B7
   Evidence: PMID 12679481, 11067870

122. cytochrome P450 (4-cholesten-7alpha,27-diol-3-one), EC 1.14.14.139
   4-cholesten-7alpha,27-diol-3-one + H+ + NADPH + O2 -> 4-cholesten-7alpha,12alpha,27-triol-3-one + H2O + NADP+  (cytosol)
   Genes: CYP8B1
   Evidence: PMID 10051404

123. aldo-keto reductase (4-cholesten-7alpha,12alpha,27-triol-3-one), EC 1.3.1.3
   4-cholesten-7alpha,12alpha,27-triol-3-one + H+ + NADPH -> 5beta-cholestan-7alpha,12alpha,27-triol-3-one + NADP+  (cytosol)
   Genes: AKR1D1
   Evidence: PMID 7508385

124. aldo-keto reductase (5beta-cholestan-7alpha,12alpha,27-triol-3-one), EC 1.1.1.50
   5beta-cholestan-7alpha,12alpha,27-triol-3-one + H+ + NADPH -> 5beta-cholestane-3alpha,7alpha,12alpha,26-tetrol + NADP+  (cytosol)
   Genes: AKR1C4
   Evidence: PMID 11158055

125. cytochrome P450 (5beta-cholestane-3alpha,7alpha,12alpha,26-tetrol), EC 1.1.1.1
   5beta-cholestane-3alpha,7alpha,12alpha,26-tetrol + NAD+ -> (25R)-3alpha,7alpha,12alpha-trihydroxy-5beta-cholestan-26-al + H+ + NADH  (cytosol)
   Genes: ADH1B
   Evidence: PMID 6338006, 5723340, 1591235

126. 3alpha,7alpha,12alpha-Trihydroxy-5beta-cholestan-26-al:NAD+ 26-oxidoreductase
   (25R)-3alpha,7alpha,12alpha-trihydroxy-5beta-cholestan-26-al + H2O + NAD+ -> 3alpha,7alpha,12alpha-trihydroxy-5beta-cholestanate + 2 H+ + NADH  (cytosol)
   Evidence: PMID 1591235, 5723340, 5914340, 1708392, 11412116

127. 3alpha,7alpha,12alpha-trihydroxy-5beta-cholestanoate:CoA ligase (AMP-forming), EC 6.2.1.7
   3alpha,7alpha,12alpha-trihydroxy-5beta-cholestanate + ATP + CoA -> 25(R)THCA-CoA + AMP + PPi  (cytosol)
   Genes: SLC27A5 or SLC27A2
   Evidence: PMID 10479480, 10749848, 11980911

128. 5beta-cholestane... to 3alpha,7alpha,12alpha... conversion
   5beta-cholestane-3alpha,7alpha,12alpha,27,27-pentaol <-> (25R)-3alpha,7alpha,12alpha-trihydroxy-5beta-cholestan-26-al + H2O  (cytosol)
   Evidence: PMID 9210654, 9660774

129. cytochrome P450 (5beta-cholestane-3alpha,7alpha,12alpha,27-tetraol), EC 1.14.13.-
   5beta-cholestane-3alpha,7alpha,12alpha,26-tetrol + H+ + NADPH + O2 -> 5beta-cholestane-3alpha,7alpha,12alpha,27,27-pentaol + H2O + NADP+  (cytosol)
   Genes: CYP2E1 or CYP27A1
   Evidence: PMID 9210654, 9660774

130. aldo-keto reductase (4-cholesten-7alpha,27-diol-3-one), EC 1.3.1.3
   4-cholesten-7alpha,27-diol-3-one + H+ + NADPH -> 5beta-cholestan-7alpha,27-diol-3-one + NADP+  (cytosol)
   Genes: AKR1D1
   Evidence: PMID 7508385

131. aldo-keto reductase (5beta-cholestan-7alpha,27-diol-3-one), EC 1.1.1.50
   5beta-cholestan-7alpha,27-diol-3-one + H+ + NADPH -> 5beta-cholestane-3alpha,7alpha,26-triol + NADP+  (cytosol)
   Genes: AKR1C4
   Evidence: PMID 11158055

132. alcohol dehydrogenase (3alpha,7alpha-dihydroxy-5beta-cholestan-26-al), EC 1.1.1.1
   3alpha,7alpha-dihydroxy-5beta-cholestan-26-al + H+ + NADH <-> 5beta-cholestane-3alpha,7alpha,26-triol + NAD+  (cytosol)
   Genes: ADHFE1 or ADH6 or ADH1A or ADH7 or ADH1B or ADH5 or ADH4 or ADH1C
   Evidence: PMID 5487878, 6338006, 6379302

133. methionine synthase (cholest-5-ene-3beta,7alpha,27-triol), EC 2.1.1.13
   cholest-5-ene-3beta,7alpha,27-triol + H+ + 2 NADPH + 2 O2 -> 3beta,7alpha-dihydroxy-5-cholestenoate + 3 H2O + 2 NADP+  (cytosol)
   Evidence: PMID 9660774

134. 3beta,7alpha-dihydroxy-5-cholestenoate oxidation
   3beta,7alpha-dihydroxy-5-cholestenoate + NADP+ <-> 7alpha-hydroxy-3-oxo-4-cholestenoic acid + H+ + NADPH  (cytosol)
   Evidence: PMID 9660774

135. cholesterol 25-hydroxylase (cholesterol), EC 1.14.99.38
   cholesterol + H+ + NADPH + O2 -> 25-hydroxycholesterol + H2O + NADP+  (endoplasmic reticulum)
   Genes: CH25H
   Evidence: PMID 9852097

136. cytochrome P450 (25-hydroxycholesterol), EC 1.14.14.29
   25-hydroxycholesterol + H+ + NADPH + O2 -> cholest-5-ene-3beta,7alpha,25-triol + H2O + NADP+  (endoplasmic reticulum)
   Genes: CYP7B1
   Evidence: PMID 10588945

137. cholest-5-ene-3beta,7alpha,25-triol:NAD+ 3-oxidoreductase, EC 1.1.1.181
   7alpha,25-dihydroxy-4-cholesten-3-one + H+ + NADH <-> cholest-5-ene-3beta,7alpha,25-triol + NAD+  (endoplasmic reticulum)
   Genes: HSD3B7

138. cytochrome P450 (5beta-cholestan-3alpha,7alpha,12alpha-triol), EC 1.14.14.55
   5beta-cholestan-3alpha,7alpha,12alpha-triol + H+ + NADPH + O2 -> 5beta-cholestane-3alpha,7alpha,12alpha,25-tetrol + H2O + NADP+  (endoplasmic reticulum)
   Genes: CYP3A4
   Evidence: PMID 11454857, 9931427, 10706592

139. cytochrome P450 (5beta-cholestane-3alpha,7alpha,12alpha,25-tetrol), EC 1.14.15.15
   5beta-cholestane-3alpha,7alpha,12alpha,25-tetrol + H+ + NADPH + O2 -> 5beta-cholestane-3alpha,7alpha,12alpha,24s,25-pentol + H2O + NADP+  (endoplasmic reticulum)
   Genes: CYP27A1
   Evidence: PMID 11454857

140. 3alpha,7alpha,12alpha,25-tetrahydroxy-5beta-cholestane-24-one reduction, EC 1.1.1.-
   3alpha,7alpha,12alpha,25-tetrahydroxy-5beta-cholestane-24-one + H+ + NADPH <-> 5beta-cholestane-3alpha,7alpha,12alpha,24s,25-pentol + NADP+  (endoplasmic reticulum)
   Genes: HSD17B14 or HSD3B7 or DHRS2 or HTATIP2 or RDH10 or MDH1B or RDH12 or CBR4 or CTBP1 or BDH2 or HSD11B1L or SDR9C7 or HSD11B2 or SDR42E2 or SDR42E1 or WWOX or AKR1C1 or ADH5 or AKR1B10 or HSD17B11 or AKR1C4 or HSD17B8 or AKR1B15 or RDH14
   Evidence: PMID 9931427, 10706592

141. cytochrome P450 (5beta-cholestane-3alpha,7alpha,12alpha,25-tetrol), EC 1.14.14.55
   5beta-cholestane-3alpha,7alpha,12alpha,25-tetrol + H+ + NADPH + O2 -> 5beta-cholestane-3alpha,7alpha,12alpha,23,25-pentol + H2O + NADP+  (endoplasmic reticulum)
   Genes: CYP3A4
   Evidence: PMID 10706592, 11454857, 9931427

142. cytochrome P450 (5beta-cholestane-3alpha,7alpha,12alpha,25-tetrol), EC 1.14.14.55
   5beta-cholestane-3alpha,7alpha,12alpha,25-tetrol + H+ + NADPH + O2 -> 5beta-cholestane-3alpha,7alpha,12alpha,24r,25-pentol + H2O + NADP+  (endoplasmic reticulum)
   Genes: CYP3A4
   Evidence: PMID 11454857, 9931427, 10706592

143. cytochrome P450 (5beta-cholestane-3alpha,7alpha,12alpha,25-tetrol), EC 1.14.14.55
   5beta-cholestane-3alpha,7alpha,12alpha,25-tetrol + H+ + NADPH + O2 -> 5beta-cholestane-3alpha,7alpha,12alpha,25,27-pentol + H2O + NADP+  (endoplasmic reticulum)
   Genes: CYP3A4
   Evidence: PMID 11454857, 9931427, 10706592

144. cytochrome P450 (cholate), EC 1.14.14.23
   cholate + H2O + NADP+ -> 3alpha,12alpha-dihydroxy-5beta-cholanate + H+ + NADPH + O2  (endoplasmic reticulum)
   Genes: CYP7A1
   Evidence: PMID 12393855, 11344576

145. cholate-CoA ligase (3alpha,12alpha-dihydroxy-5beta-cholanate), EC 6.2.1.7
   3alpha,12alpha-dihydroxy-5beta-cholanate + ATP + CoA -> AMP + deoxycholoyl-CoA + PPi  (endoplasmic reticulum)
   Genes: SLC27A5 or SLC27A2
   Evidence: PMID 6639941

146. UDP-Glucuronosyltransferase (UGT) ER (deoxycholic acid), EC 2.4.1.17
   3alpha,12alpha-dihydroxy-5beta-cholanate + UDP-glucuronate -> UDP + Deoxycholic acid-24glucuronide, CDA-24G  (endoplasmic reticulum)
   Genes: UGT2B7 or UGT2A1
   Evidence: PMID 23756265, 21995321

147. UDP-Glucuronosyltransferase (UGT) ER (deoxycholic acid), EC 2.4.1.17
   3alpha,12alpha-dihydroxy-5beta-cholanate + UDP-glucuronate -> UDP + Deoxycholic acid-3glucuronide, CDA-3G  (endoplasmic reticulum)
   Genes: UGT2B7 or UGT2A1
   Evidence: PMID 23756265, 21995321

148. bile acid-CoA:amino acid N-acyltransferase (taurodeoxycholate), EC 2.3.1.65
   CoA + H+ + taurodeoxycholate <-> deoxycholoyl-CoA + taurine  (peroxisome)
   Genes: BAAT
   Evidence: PMID 11980911, 11980911, 10884298

149. bile acid-CoA:amino acid N-acyltransferase (lithocholate), EC 6.2.1.-, 2.3.1.65
   ATP + lithocholate + taurine -> AMP + H+ + PPi + taurolithocholate  (peroxisome)
   Genes: BAAT
   Evidence: PMID 11980911, 11980911

150. cytochrome P450 (lithocholate), EC 1.14.14.57
   2 H+ + lithocholate + NADPH + O2 -> H2O + hyodeoxycholate + NADP+  (cytosol)
   Genes: CYP3A4

151. cholate-CoA ligase (hyodeoxycholate), EC 6.2.1.7
   ATP + CoA + hyodeoxycholate -> AMP + H+ + PPi + hyodeoxycholoyl-CoA  (cytosol)

152. hyodeoxycholoyl-CoA hydrolysis
   H2O + hyodeoxycholoyl-CoA -> CoA + hyodeoxycholate  (cytosol)

153. UDP-Glucuronosyltransferase (UGT) cytosolic (hyodeoxycholic acid), EC 2.4.1.17
   hyodeoxycholate + UDP-glucuronate -> H+ + UDP + Hyodeoxycholic acid-24glucuronide, HDCA-24G  (cytosol)
   Genes: UGT2A3 or UGT2A1 or UGT1A3
   Evidence: PMID 10529008, 8244999, 21995321, 23756265

154. UDP-Glucuronosyltransferase (UGT) cytosolic (hyodeoxycholic acid), EC 2.4.1.17
   hyodeoxycholate + UDP-glucuronate -> H+ + UDP + Hyodeoxycholic acid-6glucuronide, HDCA-6G  (cytosol)
   Genes: UGT2A3 or UGT2B4 or UGT2B7 or UGT2A1
   Evidence: PMID 10529008, 8244999, 23756265

155. glycine to glycohyodeoxycholic acid conversion
   glycine + hyodeoxycholoyl-CoA -> CoA + H+ + glycohyodeoxycholic acid  (cytosol)

156. cytochrome P450 (lithocholate), EC 1.14.14.139
   H+ + lithocholate + NADPH + O2 -> 3alpha,12alpha-dihydroxy-5beta-cholanate + H2O + NADP+  (cytosol)
   Genes: CYP8B1
   Evidence: PMID 11980911

157. cytochrome P450 (lithocholate), EC 1.14.14.139
   H+ + lithocholate + NADPH + O2 -> 3alpha,12alpha-dihydroxy-5beta-cholanate + H2O + NADP+  (endoplasmic reticulum)
   Genes: CYP8B1
   Evidence: PMID 11980911

158. bile acid-CoA:amino acid N-acyltransferase (glycine), EC 6.2.1.-, 2.3.1.65
   ATP + glycine + lithocholate -> AMP + glycolithocholate + H+ + PPi  (cytosol)
   Genes: BAAT
   Evidence: PMID 11980911, 11980911

159. sulfotransferase (glycolithocholate), EC 2.8.2.14
   glycolithocholate + PAPS -> H+ + PAP + sulfoglycolithocholate  (cytosol)
   Genes: SULT2A1

160. bile acid-CoA:amino acid N-acyltransferase (glycine), EC 6.2.1.-, 2.3.1.65
   ATP + glycine + lithocholate -> AMP + glycolithocholate + H+ + PPi  (peroxisome)
   Genes: BAAT
   Evidence: PMID 11980911, 11980911

161. Steroid Delta-Isomerase, EC 5.3.3.1
   7alpha-hydroxycholesterol + NAD+ <-> 7alpha-hydroxycholest-4-en-3-one + H+ + NADH  (cytosol)
   Evidence: PMID 10599696, 11067870, 11454857, 1401999

162. 7alpha-Hydroxy-5beta-cholestan-3-one:NADP+ delta4-oxidoreductase, EC 1.3.1.3, 1.3.99.6
   7alpha-hydroxycholest-4-en-3-one + H+ + NADPH -> 7alpha-hydroxy-5beta-cholestan-3-one + NADP+  (cytosol)
   Genes: AKR1D1
   Evidence: PMID 7508385

163. 3alpha,7alpha-Dihydroxy-5beta-cholestane:NADP+ oxidoreductase (B-specific), EC 1.1.1.213, 1.1.1.50
   7alpha-hydroxy-5beta-cholestan-3-one + H+ + NADPH -> 5beta-cholestane-3alpha,7alpha-diol + NADP+  (cytosol)
   Genes: AKR1C2 or AKR1C1 or AKR1C3 or AKR1C4
   Evidence: PMID 1554355, 1591235, 3459552

164. cytochrome P450 (5beta-cholestane-3alpha,7alpha-diol), EC 1.14.15.15
   5beta-cholestane-3alpha,7alpha-diol + H+ + NADPH + O2 -> 5beta-cholestane-3alpha,7alpha,26-triol + H2O + NADP+  (cytosol)
   Genes: CYP27A1
   Evidence: PMID 1708392, 2019602, 9660774

165. alcohol dehydrogenase (5beta-cholestane-3alpha,7alpha-diol), EC 1.1.1.1
   5beta-cholestane-3alpha,7alpha-diol + H+ + NADPH + O2 -> 5beta-cholestane-3alpha,7alpha,27-triol + H2O + NADP+  (cytosol)
   Evidence: PMID 11454857

166. N(1)-acetylpolyamine oxidase (5beta-cholestane-3alpha,7alpha,27-triol), EC 1.5.3.13, 1.5.3.14, 1.5.3.15, 1.5.3.16, 1.5.3.17
   5beta-cholestane-3alpha,7alpha,27-triol + NAD+ <-> 3alpha,7alpha-dihydroxy-5beta-cholestan-26-al + H+ + NADH  (cytosol)
   Evidence: PMID 9660774

167. 3alpha,7alpha-Dihydroxy-5beta-cholestan-26-al:NAD+ oxidoreductase, EC 1.2.1.3
   3alpha,7alpha-dihydroxy-5beta-cholestan-26-al + H2O + NAD+ <-> 3alpha,7alpha-dihydroxy-5beta-cholestanate + 2 H+ + NADH  (cytosol)
   Genes: ALDH3A2 or ALDH2 or ALDH1B1 or ALDH9A1 or ALDH7A1
   Evidence: PMID 11182138, 8155713, 9538213

168. 3alpha,7alpha-dihydroxy-5beta-cholestanate:CoA ligase (AMP-forming), EC 6.2.1.28, 6.2.1.7
   3alpha,7alpha-dihydroxy-5beta-cholestanate + ATP + CoA -> 25(R)DHCA-CoA + AMP + PPi  (cytosol)
   Genes: SLC27A5 or SLC27A2
   Evidence: PMID 10479480, 10749848, 11980911

169. propionyl-CoA C2-trimethyltridecanoyltransferase, EC 2.3.1.176
   25(R)DHCA-CoA + CoA + O2 -> chenodeoxycholoyl-CoA + H2O + propanoyl-CoA  (cytosol)
   Evidence: PMID 10706581

170. chenodeoxycholoyl-CoA hydrolase, EC 3.1.2.2
   chenodeoxycholoyl-CoA + H2O -> chenodiol + CoA + H+  (cytosol)
   Genes: ACOT4 or ACOT8 or BAAT
   Evidence: PMID 11673457, 11454857, 10944470, 10817395

171. chenodeoxycholate:CoA ligase (AMP-forming), EC 6.2.1.7
   ATP + chenodiol + CoA -> AMP + chenodeoxycholoyl-CoA + PPi  (cytosol)
   Genes: SLC27A5
   Evidence: PMID 10749848, 10884298, 15026425, 438652, 6173037

172. 3alpha,7alpha-dihydroxy-5beta-cholanoyl-CoA:glycine N-choloyltransferase, EC 2.3.1.65
   chenodeoxycholoyl-CoA + glycine -> CoA + glycochenodeoxycholate  (cytosol)
   Genes: BAAT
   Evidence: PMID 12810727, 6884990

173. Glycochenodeoxycholic acid sulfotransferase, EC 2.8.2.14
   glycochenodeoxycholate + PAPS -> H+ + PAP + Glycochenodeoxycholic acid 3-sulfate  (cytosol)
   Genes: SULT2A1
   Evidence: PMID 16949895, 19131563, 25210150

174. sulfotransferase (chenodiol), EC 2.8.2.14
   chenodiol + PAPS -> H+ + PAP + sulfochenodeoxycholate  (cytosol)
   Genes: SULT2A1
   Evidence: PMID 19131563, 16949895

175. steroid sulfatase (sulfochenodeoxycholate), EC 3.1.6.2
   H2O + sulfochenodeoxycholate -> chenodiol + H+ + sulfate  (cytosol)
   Genes: STS
   Evidence: PMID 1606923, 10049998

176. Formation of 7-Ketolithocholate
   chenodiol + H+ + NADPH + O2 -> 2 H2O + NADP+ + 7-Ketolithocholate  (cytosol)
   Evidence: PMID 11344576, 6631218

177. Formation of Ursodeoxycholate
   H+ + NADPH + 7-Ketolithocholate -> NADP+ + ursodeoxycholate  (cytosol)
   Evidence: PMID 11344576, 6631218

178. ursodeoxycholate activation
   ATP + CoA + ursodeoxycholate -> AMP + PPi + ursodeoxycholoyl-CoA  (cytosol)

179. ursodeoxycholoyl-CoA hydrolysis
   H2O + ursodeoxycholoyl-CoA -> CoA + H+ + ursodeoxycholate  (cytosol)

180. Formation of Ursodeoxycholyl Coa
   ATP + CoA + ursodeoxycholate -> AMP + PPi + ursodeoxycholyl-CoA  (cytosol)
   Evidence: PMID 11344576, 6631218

181. Formation of Glycoursodeoxycholate
   glycine + ursodeoxycholyl-CoA -> CoA + glycoursodeoxycholate  (cytosol)
   Genes: BAAT
   Evidence: PMID 11344576, 6631218

182. Transport of Bile Acid, Glycoursodeoxycholate, Active Transport
   ATP [cytosol] + glycoursodeoxycholate [cytosol] + H2O [cytosol] -> ADP [cytosol] + glycoursodeoxycholate [extracellular] + H+ [cytosol] + Pi [cytosol]
   Genes: ABCB11 or ABCC3 or ABCC11
   Evidence: PMID 19498215

183. Glycoursodeoxycholic acid sulfotransferase, EC 2.8.2.14
   glycoursodeoxycholate + PAPS -> H+ + PAP + Glycoursodeoxycholic acid 3-sulfate  (cytosol)
   Genes: SULT2A1
   Evidence: PMID 16949895, 19131563, 25210150

184. Ursodeoxycholic acid sulfotransferase, EC 2.8.2.14
   PAPS + ursodeoxycholate -> H+ + PAP + Ursodeoxycholic acid 3-sulfate  (cytosol)
   Genes: SULT2A1
   Evidence: PMID 16949895, 19131563, 25210150

185. glycine to glycoursodeoxycholate conversion
   glycine + ursodeoxycholoyl-CoA -> CoA + glycoursodeoxycholate  (cytosol)

186. 3-dehydro-chenodehydroxycholic acid formation, EC 1.14.14.57
   chenodiol + H+ + NADPH + O2 -> 2 H2O + NADP+ + 3-dehydrochenodeoxycholic acid  (cytosol)
   Genes: CYP3A4
   Evidence: PMID 15708356, 17263554

187. UDP-Glucuronosyltransferase (UGT) cytosolic (chenodeoxycholic acid), EC 2.4.1.17
   chenodiol + UDP-glucuronate -> UDP + Chenodeoxycholic acid-24glucuronide, CDCA-24G  (cytosol)
   Genes: UGT2A3 or UGT2A1 or UGT1A3
   Evidence: PMID 17058234, 23756265, 25210150

188. UDP-Glucuronosyltransferase (UGT) cytosolic (chenodeoxycholic acid), EC 2.4.1.17
   chenodiol + UDP-glucuronate -> UDP + Chenodeoxycholic acid-3glucuronide, CDCA-3G  (cytosol)
   Genes: UGT2A3 or UGT2B7 or UGT2A1
   Evidence: PMID 17058234, 23756265, 25210150, 16749861, 10529008

189. Chenodeoxycholic acid 6alpha-hydroxylase, EC 1.14.14.57
   chenodiol + H+ + NADPH + O2 -> H2O + NADP+ + hyocholic acid  (cytosol)
   Genes: CYP3A4
   Evidence: PMID 10216279, 17263554

190. cholate-CoA ligase (hyocholic acid), EC 6.2.1.7
   ATP + CoA + hyocholic acid -> AMP + PPi + hyocholoyl-CoA  (cytosol)
   Evidence: PMID 12810727, 6884990

191. hyocholoyl-CoA hydrolysis
   H2O + hyocholoyl-CoA -> CoA + H+ + hyocholic acid  (cytosol)
   Evidence: PMID 12810727, 6884990

192. UDP-Glucuronosyltransferase (UGT) cytosolic (hyocholic acid), EC 2.4.1.17
   UDP-glucuronate + hyocholic acid -> UDP + Hyocholic acid-24glucuronide, HCA-24G  (cytosol)
   Genes: UGT2A3 or UGT2B7 or UGT2A1
   Evidence: PMID 10529008, 8244999, 21995321, 23756265

193. UDP-Glucuronosyltransferase (UGT) cytosolic (hyocholic acid), EC 2.4.1.17
   UDP-glucuronate + hyocholic acid -> UDP + Hyocholic acid-6glucuronide, HCA-6G  (cytosol)
   Genes: UGT2B4 or UGT2B7
   Evidence: PMID 10529008, 8244999, 23756265

194. glycine to glycohyocholic acid conversion
   glycine + hyocholoyl-CoA -> CoA + H+ + glycohyocholic acid  (cytosol)
   Evidence: PMID 12810727, 6884990

195. Delta(3)-Delta(2)-enoyl-CoA isomerase, EC 5.3.3.8
   3alpha,7alpha-dihydroxy-5beta-cholestan-26-al + H2O + NADP+ <-> 3alpha,7alpha-dihydroxy-5beta-cholestanate + 2 H+ + NADPH  (cytosol)
   Evidence: PMID 9660774

196. 3alpha,7alpha-Dihydroxy-5beta-cholestane:NAD+ oxidoreductase (B-specific), EC 1.1.1.50
   7alpha-hydroxy-5beta-cholestan-3-one + H+ + NADH -> 5beta-cholestane-3alpha,7alpha-diol + NAD+  (cytosol)
   Genes: AKR1C4
   Evidence: PMID 1554355, 1591235, 3459552

197. steroid Delta-isomerase (26-hydroxycholesterol), EC 5.3.3.1
   26-hydroxycholesterol + NADP+ <-> 3beta-hydroxy-5-cholestenal + H+ + NADPH  (cytosol)
   Evidence: PMID 9660774

198. quinine 3-monooxygenase (3beta-hydroxy-5-cholestenal), EC 1.14.14.55
   3beta-hydroxy-5-cholestenal + H2O + NADP+ <-> 3beta-hydroxy-5-cholestene-27-oate + 2 H+ + NADPH  (cytosol)
   Evidence: PMID 9660774

199. 3beta-hydroxy-5-cholestene-27-oate hydroxylation
   3beta-hydroxy-5-cholestene-27-oate + H+ + NADPH + O2 -> 3beta,7alpha-dihydroxy-5-cholestenoate + H2O + NADP+  (cytosol)
   Evidence: PMID 9660774

200. propionyl-CoA C2-trimethyltridecanoyltransferase, EC 2.3.1.176
   25(R)DHCA-CoA + CoA + O2 <-> chenodeoxycholoyl-CoA + H2O + propanoyl-CoA  (mitochondria)
   Genes: SCP2
   Evidence: PMID 10706581

201. palmitoyl-CoA hydrolase, EC 3.1.2.2
   chenodeoxycholoyl-CoA + H2O <-> chenodiol + CoA + H+  (mitochondria)
   Genes: ACOT7 or ACOT2
   Evidence: PMID 10817395, 10944470, 11454857, 11673457

202. palmitoyl-CoA hydrolase (propanoyl-CoA), EC 3.1.2.2
   H2O + propanoyl-CoA -> CoA + H+ + propanoate  (mitochondria)
   Genes: ACOT7 or ACOT2 or BAAT or ACOT4 or ACOT1 or ACOT6 or ACOT9
   Evidence: PMID 11013297, 11013297

203. peroxidase (5beta-cholestane-3alpha,7alpha,12alpha,24s,25-pentol), EC 1.11.1.7
   5beta-cholestane-3alpha,7alpha,12alpha,24s,25-pentol + NADP+ <-> 3alpha,7alpha,12alpha,25-tetrahydroxy-5beta-cholestane-24-one + H+ + NADPH  (cytosol)
   Evidence: PMID 10706592, 9931427

204. Aldehyde Dehydrogenase (NAD+), EC 1.2.1.3
   3alpha,7alpha,12alpha-trihydroxy-5beta-cholestanate + 2 H+ + NADH <-> (25R)-3alpha,7alpha,12alpha-trihydroxy-5beta-cholestan-26-al + H2O + NAD+  (endoplasmic reticulum)
   Genes: ALDH3A2 or ALDH3A1
   Evidence: PMID 1591235

205. L-Cysteine:oxygen oxidoreductase, EC 1.13.11.20
   cysteine + O2 -> 3-sulfinoalanine + 2 H+  (cytosol)
   Genes: CDO1
   Evidence: PMID 7524679

206. 3-sulfino-L-alanine carboxy-lyase, EC 4.1.1.15, 4.1.1.29
   3-sulfinoalanine + 2 H+ -> CO2 + hypotaurine  (cytosol)
   Genes: GAD1 or CSAD
   Evidence: PMID 1516767, 6128735, 6956856

207. 3-sulfinoalanine to L-cysteate conversion
   2 3-sulfinoalanine + 2 H+ + O2 -> 2 L-cysteate  (cytosol)

208. 3-sulfo-L-alanine carboxy-lyase (taurine-forming), EC 4.1.1.15, 4.1.1.29
   H+ + L-cysteate -> CO2 + taurine  (cytosol)
   Genes: CSAD

209. Cysteamine:oxygen oxidoreductase, EC 1.13.11.19
   cysteamine + O2 -> H+ + hypotaurine  (cytosol)
   Genes: ADO
   Evidence: PMID 17153586, 17581819, 3657558

210. 3-sulfinoalanine to L-cysteate conversion
   2 3-sulfinoalanine + 2 H+ + O2 -> 2 L-cysteate  (mitochondria)

211. 3-dehydro-lithocholic acid formation, EC 1.14.14.57
   H+ + lithocholate + NADPH + O2 -> 2 H2O + NADP+ + 3-dehydro-Lithocholate  (cytosol)
   Genes: CYP3A4
   Evidence: PMID 15708356, 17263554

212. UDP-Glucuronosyltransferase (UGT) (cholic acid), EC 2.4.1.17
   cholate + UDP-glucuronate -> UDP + Cholic acid-24glucuronide, CA-24G  (endoplasmic reticulum)
   Genes: UGT2A1
   Evidence: PMID 10529008, 8244999, 21995321, 23756265

213. UDP-Glucuronosyltransferase (UGT) (chenodeoxycholic acid), EC 2.4.1.17
   chenodiol + UDP-glucuronate -> UDP + Chenodeoxycholic acid-24glucuronide, CDCA-24G  (endoplasmic reticulum)
   Genes: UGT2A3 or UGT2A1 or UGT1A3
   Evidence: PMID 17058234, 23756265, 25210150

214. UDP-Glucuronosyltransferase (UGT) ER (chenodeoxycholic acid), EC 2.4.1.17
   chenodiol + UDP-glucuronate -> UDP + Chenodeoxycholic acid-3glucuronide, CDCA-3G  (endoplasmic reticulum)
   Genes: UGT2A3 or UGT2B7 or UGT2A1
   Evidence: PMID 17058234, 23756265, 25210150, 16749861, 10529008

215. UDP-Glucuronosyltransferase (UGT) (hyocholic acid), EC 2.4.1.17
   UDP-glucuronate + hyocholic acid -> UDP + Hyocholic acid-24glucuronide, HCA-24G  (endoplasmic reticulum)
   Genes: UGT2A3 or UGT2B7 or UGT2A1
   Evidence: PMID 10529008, 8244999, 21995321, 23756265

216. UDP-Glucuronosyltransferase (UGT) ER (hyocholic acid), EC 2.4.1.17
   UDP-glucuronate + hyocholic acid -> UDP + Hyocholic acid-6glucuronide, HCA-6G  (endoplasmic reticulum)
   Genes: UGT2B4 or UGT2B7
   Evidence: PMID 10529008, 8244999, 23756265

217. UDP-Glucuronosyltransferase (UGT) (hyodeoxycholic acid), EC 2.4.1.17
   hyodeoxycholate + UDP-glucuronate -> H+ + UDP + Hyodeoxycholic acid-24glucuronide, HDCA-24G  (endoplasmic reticulum)
   Genes: UGT2A3 or UGT2A1 or UGT1A3
   Evidence: PMID 10529008, 8244999, 21995321, 23756265

218. UDP-Glucuronosyltransferase (UGT) ER (hyodeoxycholic acid), EC 2.4.1.17
   hyodeoxycholate + UDP-glucuronate -> H+ + UDP + Hyodeoxycholic acid-6glucuronide, HDCA-6G  (endoplasmic reticulum)
   Genes: UGT2A3 or UGT2B4 or UGT2B7 or UGT2A1
   Evidence: PMID 10529008, 8244999, 23756265

219. UDP-Glucuronosyltransferase (UGT) cytosolic (lithocholic acid), EC 2.4.1.17
   lithocholate + UDP-glucuronate -> UDP + Lithocholic acid-24glucuronide, CDCA-24G  (cytosol)
   Genes: UGT2A3 or UGT2B7 or UGT2A1 or UGT1A3
   Evidence: PMID 17058234, 23756265, 25210150

220. UDP-Glucuronosyltransferase (UGT) ER (lithocholic acid), EC 2.4.1.17
   lithocholate + UDP-glucuronate -> UDP + Lithocholic acid-24glucuronide, CDCA-24G  (endoplasmic reticulum)
   Genes: UGT2A3 or UGT2B7 or UGT2A1 or UGT1A3
   Evidence: PMID 17058234, 23756265, 25210150

221. UDP-Glucuronosyltransferase (UGT) cytosolic (lithocholic acid), EC 2.4.1.17
   lithocholate + UDP-glucuronate -> UDP + Lithocholic acid-3glucuronide, CDCA-3G  (cytosol)
   Genes: UGT2A3 or UGT2B7 or UGT2A1
   Evidence: PMID 17058234, 23756265, 25210150, 16749861, 10529008, 21995321

222. UDP-Glucuronosyltransferase (UGT) ER (lithocholic acid), EC 2.4.1.17
   lithocholate + UDP-glucuronate -> UDP + Lithocholic acid-3glucuronide, CDCA-3G  (endoplasmic reticulum)
   Genes: UGT2A3 or UGT2B7 or UGT2A1
   Evidence: PMID 17058234, 23756265, 25210150, 16749861, 10529008, 21995321

223. Lithocholic acid sulfotransferase, EC 2.8.2.14
   lithocholate + PAPS -> H+ + PAP + Lithocholic acid 3-sulfate  (cytosol)
   Genes: SULT2A1
   Evidence: PMID 16949895, 19131563, 25210150

224. Taurodeoxycholic acid sulfotransferase, EC 2.8.2.14
   PAPS + taurodeoxycholate -> H+ + PAP + Taurodeoxycholic acid 3-sulfate  (cytosol)
   Genes: SULT2A1
   Evidence: PMID 16949895, 19131563, 25210150

225. alpha-muricholic acid activation
   ATP + CoA + alpha-muricholic acid -> AMP + PPi + alpha-muricholoyl-CoA  (cytosol)
   Evidence: PMID 17404808, 19498215

226. alpha-muricholoyl-CoA hydrolysis
   H2O + alpha-muricholoyl-CoA -> CoA + H+ + alpha-muricholic acid  (cytosol)
   Evidence: PMID 12810727, 6884990

227. cholate-CoA ligase (beta-muricholic acid), EC 6.2.1.7
   ATP + CoA + beta-muricholic acid -> AMP + PPi + beta-muricholoyl-CoA  (cytosol)
   Evidence: PMID 12810727, 6884990

228. beta-muricholoyl-CoA hydrolysis
   H2O + beta-muricholoyl-CoA -> CoA + H+ + beta-muricholic acid  (cytosol)
   Evidence: PMID 12810727, 6884990

229. cholate-CoA ligase (omega-muricholic acid), EC 6.2.1.7
   ATP + CoA + omega-muricholic acid -> AMP + PPi + omega-muricholoyl-CoA  (cytosol)
   Evidence: PMID 12810727, 6884990

230. omega-muricholoyl-CoA hydrolysis
   H2O + omega-muricholoyl-CoA -> CoA + H+ + omega-muricholic acid  (cytosol)
   Evidence: PMID 12810727, 6884990

231. cholate-CoA ligase (dehydrocholic acid), EC 6.2.1.7
   ATP + CoA + dehydrocholic acid -> AMP + PPi + dehydrocholoyl-CoA  (cytosol)
   Evidence: PMID 12810727, 6884990

232. dehydrocholoyl-CoA hydrolysis
   H2O + dehydrocholoyl-CoA -> CoA + H+ + dehydrocholic acid  (cytosol)
   Evidence: PMID 12810727, 6884990

233. glycine to glycodehydrocholic acid conversion
   glycine + dehydrocholoyl-CoA -> CoA + H+ + glycodehydrocholic acid  (cytosol)
   Evidence: PMID 12810727, 6884990